A KEGG organism pathway
Organism: Pseudomonas chlororaphis subsp. piscium (Prokaryotes > Bacteria > other Gammaproteobacteria > Pseudomonas)
The steps and any description are KEGG's general ones. This genome's genes are matched to them by orthology.
Only part of this genome's gene assignments is listed here.

Reaction sequence 1 (genes listed for only part of it)
1) L-Glutamate => 4-Aminobutanoate. Reaction R00261.
2) 4-Aminobutanoate <=> Succinate semialdehyde. 4-Aminobutanoate + 2-Oxoglutarate <=> Succinate semialdehyde + L-Glutamate (R01648, EC 2.6.1.19). Catalysed by 4-aminobutyrate aminotransferase / (S)-3-amino-2-methylpropionate transaminase / 5-aminovalerate transaminase: C4K32_4995; 5-aminovalerate/4-aminobutyrate aminotransferase: C4K32_0207.
3) Succinate semialdehyde => Succinate. Succinate semialdehyde + NAD+ + H2O <=> Succinate + NADH + H+ (R00713, EC 1.2.1.16, 1.2.1.24). Catalysed by succinate-semialdehyde dehydrogenase / glutarate-semialdehyde dehydrogenase: C4K32_0206; succinate-semialdehyde dehydrogenase: C4K32_3234. Alternatively: Succinate semialdehyde + NADP+ + H2O <=> Succinate + NADPH + H+ (R00714, EC 1.2.1.16, 1.2.1.79). Catalysed by succinate-semialdehyde dehydrogenase / glutarate-semialdehyde dehydrogenase: C4K32_0206; succinate-semialdehyde dehydrogenase: C4K32_3234.

Further reactions
- L-Glutamate <=> Ammonia + 2-Oxoglutarate. L-Glutamate + NAD+ + H2O <=> 2-Oxoglutarate + Ammonia + NADH + H+ (R00243, EC 1.4.1.2). Catalysed by glutamate dehydrogenase: C4K32_2852.
- L-Glutamate <=> Ammonia + 2-Oxoglutarate. L-Glutamate + NADP+ + H2O <=> 2-Oxoglutarate + Ammonia + NADPH + H+ (R00248, EC 1.4.1.13, 1.4.1.4). Catalysed by glutamate dehydrogenase (NADP+): C4K32_5428; glutamate synthase (NADPH) large chain: C4K32_0466; glutamate synthase (NADPH) small chain: C4K32_0467.
- L-Glutamine + 2-Oxoglutarate => L-Glutamate. 2 L-Glutamate + NADP+ <=> L-Glutamine + 2-Oxoglutarate + NADPH + H+ (R00114, EC 1.4.1.13). Catalysed by glutamate synthase (NADPH) large chain: C4K32_0466; glutamate synthase (NADPH) small chain: C4K32_0467.
- L-Glutamate => L-Glutamine. ATP + L-Glutamate + Ammonia <=> ADP + Orthophosphate + L-Glutamine (R00253, EC 6.3.1.2). Catalysed by glutamine synthetase: C4K32_2220, C4K32_4667.
- L-Glutamine => Ammonia + L-Glutamate. L-Glutamine + H2O <=> L-Glutamate + Ammonia (R00256, EC 3.5.1.2, 3.5.1.38, 6.3.5.5). Catalysed by glutaminase: C4K32_2958; carbamoyl-phosphate synthase large subunit: C4K32_0877; carbamoyl-phosphate synthase small subunit: C4K32_0876; glutamin-(asparagin-)ase: C4K32_2137.
- L-Glutamine => Carbamoyl phosphate. 2 ATP + L-Glutamine + HCO3- + H2O <=> 2 ADP + Orthophosphate + L-Glutamate + Carbamoyl phosphate (R00575, EC 6.3.5.5). Catalysed by carbamoyl-phosphate synthase large subunit: C4K32_0877; carbamoyl-phosphate synthase small subunit: C4K32_0876.
- 2-Oxoglutaramate => 2-Oxoglutarate. 2-Oxoglutaramate + H2O <=> 2-Oxoglutarate + Ammonia (R00269, EC 3.5.1.3). Catalysed by omega-amidase: C4K32_5058.
- L-Glutamine => 5-Phosphoribosylamine. 5-Phosphoribosylamine + Diphosphate + L-Glutamate <=> L-Glutamine + 5-Phospho-alpha-D-ribose 1-diphosphate + H2O (R01072, EC 2.4.2.14). Catalysed by amidophosphoribosyltransferase: C4K32_2115.
- (S)-1-Pyrroline-5-carboxylate <=> L-Glutamate. (S)-1-Pyrroline-5-carboxylate + NAD+ + 2 H2O <=> L-Glutamate + NADH + H+ (R00707, EC 1.2.1.88). Catalysed by RHH-type transcriptional regulator, proline utilization regulon repressor / proline dehydrogenase / delta 1-pyrroline-5-carboxylate dehydrogenase: C4K32_0507.
- (S)-1-Pyrroline-5-carboxylate <=> L-Glutamate. (S)-1-Pyrroline-5-carboxylate + NADP+ + 2 H2O <=> L-Glutamate + NADPH + H+ (R00708, EC 1.2.1.88). Catalysed by RHH-type transcriptional regulator, proline utilization regulon repressor / proline dehydrogenase / delta 1-pyrroline-5-carboxylate dehydrogenase: C4K32_0507.
- L-Alanine <=> Pyruvate. L-Alanine + 2-Oxoglutarate <=> Pyruvate + L-Glutamate (R00258, EC 2.6.1.2). Catalysed by alanine-synthesizing transaminase: C4K32_4407.
- 2-Oxosuccinamate => Oxaloacetate. 2-Oxosuccinamate + H2O <=> Oxaloacetate + Ammonia (R00348, EC 3.5.1.3). Catalysed by omega-amidase: C4K32_5058.
- L-Aspartate <=> Oxaloacetate. L-Aspartate + 2-Oxoglutarate <=> Oxaloacetate + L-Glutamate (R00355, EC 2.6.1.1). Catalysed by aspartate aminotransferase: C4K32_1678.
- L-Aspartate => Oxaloacetate. L-Aspartate + H2O + Oxygen <=> Oxaloacetate + Ammonia + Hydrogen peroxide (R00357, EC 1.4.3.16). Catalysed by L-aspartate oxidase: C4K32_1519.
- L-Asparagine => L-Aspartate. L-Asparagine + H2O <=> L-Aspartate + Ammonia (R00485, EC 3.5.1.1, 3.5.1.38). Catalysed by L-asparaginase: C4K32_6213; glutamin-(asparagin-)ase: C4K32_2137.
- L-Aspartate => Fumarate. L-Aspartate <=> Fumarate + Ammonia (R00490, EC 4.3.1.1). Catalysed by aspartate ammonia-lyase: C4K32_6209.
- L-Aspartate <=> L-Asparagine. ATP + L-Aspartate + L-Glutamine + H2O <=> AMP + Diphosphate + L-Asparagine + L-Glutamate (R00578, EC 6.3.5.4). Catalysed by asparagine synthase (glutamine-hydrolysing): C4K32_4475.
- L-Aspartate => N6-(1,2-Dicarboxyethyl)-AMP. GTP + IMP + L-Aspartate <=> GDP + Orthophosphate + N6-(1,2-Dicarboxyethyl)-AMP (R01135, EC 6.3.4.4). Catalysed by adenylosuccinate synthase: C4K32_0581.
- N6-(1,2-Dicarboxyethyl)-AMP => Fumarate. N6-(1,2-Dicarboxyethyl)-AMP <=> Fumarate + AMP (R01083, EC 4.3.2.2). Catalysed by adenylosuccinate lyase: C4K32_3980.
- L-Aspartate => N-Carbamoyl-L-aspartate. Carbamoyl phosphate + L-Aspartate <=> Orthophosphate + N-Carbamoyl-L-aspartate (R01397, EC 2.1.3.2). Catalysed by aspartate carbamoyltransferase catalytic subunit: C4K32_5913.
- L-Aspartate => N-(L-Arginino)succinate. ATP + L-Citrulline + L-Aspartate <=> AMP + Diphosphate + N-(L-Arginino)succinate (R01954, EC 6.3.4.5). Catalysed by argininosuccinate synthase: C4K32_4962.
- N-(L-Arginino)succinate => Fumarate. N-(L-Arginino)succinate <=> Fumarate + L-Arginine (R01086, EC 4.3.2.1). Catalysed by argininosuccinate lyase: C4K32_6074.

The pathway described above: Alanine, aspartate and glutamate metabolism - Pseudomonas chlororaphis subsp. piscium
KEGG pathway pchp00250
Class: Metabolism > Amino acid metabolism
